D-Glutamine and D-glutamate metabolism in Bacteroides fragilis CL03T12C07
Subsystem of 997879.7 (emmamglass/PATHGENN), a genome-scale metabolic model of Bacteroides fragilis CL03T12C07. It holds 4 reactions and 4 genes.
The model file names no subsystems; reactions are grouped by the subsystem or pathway that their identifiers have in BiGG, VMH, KEGG or MetaCyc, so a group may be only a fragment of its pathway.
Gene identifiers with a prefix, such as bfs:BF9343_0383, appear to be sequence matches in KEGG and can belong to other species.

1. D-Glutamine amidohydrolase, EC 3.5.1.2, 3.5.1.35, 3.5.1.38
   D-Glutamine + H2O → D-Glutamate + NH3  (cytosol)
   Genes: bfs:BF9343_0383

2. UDP-N-acetylmuramoyl-L-alanine:D-glutamate ligase(ADP-forming), EC 6.3.2.9
   UDP-N-acetylmuramoyl-L-alanine + ATP + D-Glutamate → UDP-N-acetylmuramoyl-L-alanyl-D-glutamate + ADP + Phosphate + H+  (cytosol)
   Genes: bfg:BF638R_0308

3. Glutamate Racemase, EC 5.1.1.3
   L-Glutamate ⇌ D-Glutamate  (cytosol)
   Genes: bfg:BF638R_0510

4. UDP-N-acetylmuramate:L-alanine ligase (ADP-forming), EC 6.3.2.8
   UDP-MurNAc + ATP + L-Alanine → ADP + Phosphate + H+ + UDP-N-acetylmuramoyl-L-alanine  (cytosol)
   Genes: bfr:BF0305

Genes: bfs:BF9343_0383, bfg:BF638R_0308, bfr:BF0305, bfg:BF638R_0510